Cysteine Metabolism in an organism or community that the file does not name
Subsystem of SRR9206394.asm1 (Gibbons-Lab/2021_microbiome_course_data), a genome-scale metabolic model of an organism or community that the file does not name. It holds 16 reactions and 24 genes.
The model file names no subsystems; reactions are grouped by the subsystem or pathway that their identifiers have in BiGG, VMH, KEGG or MetaCyc, so a group may be only a fragment of its pathway.

1. 3-sulfino-alanine transaminase (irreversible), EC 2.6.1.1
   3-Sulfino-L-alanine + 2-Oxoglutarate + H+ ⇌ 3-Sulfinopyruvate + L-Glutamate  (cytosol)
   Genes: k141_34_49 or k141_99_198

2. Alanyl aminopeptidase (cys-gly), EC 3.4.11.1, 3.4.11.2, 3.4.11.23, 3.4.13.-, 3.4.13.18
   Cys Gly + H2O → L-Cysteine + Glycine  (cytosol)
   Genes: k141_64_81 or k141_85_185 or k141_99_147 or k141_99_44 or (k141_51_64 and k141_52_132)

3. Cysteine Desulfhydrase, EC 4.4.1.1, 4.4.1.28, 4.4.1.8
   L-Cysteine + H2O → Hydrogen sulfide + Ammonium + Pyruvate  (cytosol)
   Genes: k141_100_261 or k141_93_20 or k141_95_85

4. Cysteine synthase, EC 2.5.1.47, 2.5.1.65
   O-Acetyl-L-serine + Hydrogen sulfide → Acetate + L-Cysteine + H+  (cytosol)
   Genes: k141_23_39 or k141_93_20 or k141_98_79

5. Cysteine transaminase, EC 2.6.1.1, 2.6.1.3
   2-Oxoglutarate + L-Cysteine → L-Glutamate + Mercaptopyruvate  (cytosol)
   Genes: k141_34_49 or k141_99_198

6. Cysteine synthase, EC 2.5.1.47, 2.5.1.65
   O-Acetyl-L-serine + Hydrogen sulfide → Acetate + L-Cysteine + H+  (cytosol)
   Genes: k141_23_39

7. ASPA2
   3-Sulfino-L-alanine + 2-Oxoglutarate + H+ → 3-Sulfinopyruvate + L-Glutamate  (cytosol)
   Genes: k141_99_198

8. Sulfate adenyltransferase, EC 2.7.7.4
   ATP + GTP + H2O + Sulfate → Adenosine 5'-phosphosulfate + GDP + Phosphate + Diphosphate  (cytosol)
   Genes: k141_46_28 and k141_46_29

9. Adenylyl-sulfate kinase, EC 2.7.1.25
   Adenosine 5'-phosphosulfate + ATP → ADP + H+ + 3'-Phosphoadenylyl sulfate  (cytosol)
   Genes: k141_46_28 or k141_46_30 or (k141_46_28 and k141_46_29)

10. Phosphoadenylyl-sulfate reductase (thioredoxin), EC 1.8.4.8
   3'-Phosphoadenylyl sulfate + Reduced thioredoxin → 2 H+ + Adenosine 3',5'-bisphosphate + Sulfite + Oxidized thioredoxin  (cytosol)
   Genes: k141_64_5 or k141_95_145 or k141_99_120

11. 3',5'-bisphosphate nucleotidase, EC 3.1.3.7, 3.1.3.97
   H2O + Adenosine 3',5'-bisphosphate → AMP + Phosphate  (cytosol)
   Genes: k141_46_32

12. Sulfite reductase (NADPH2), EC 1.8.1.2
   5 H+ + 3 NADPH + Sulfite → 3 H2O + Hydrogen sulfide + 3 NADP+  (cytosol)
   Genes: k141_23_19 or k141_44_38

13. Serine O-acetyltransferase, EC 2.3.1.30
   Acetyl-CoA + L-Serine ⇌ O-Acetyl-L-serine + CoA  (cytosol)
   Genes: k141_59_93

14. Cysteine synthase  Thiosulfate, EC 2.5.1.47, 2.5.1.49, 4.2.99.8
   O-Acetyl-L-serine + Reduced thioredoxin + Thiosulfate → Acetate + L-Cysteine + H+ + Sulfite + Oxidized thioredoxin  (cytosol)
   Genes: k141_23_39 or k141_93_20

15. O-acetyl-L-serine sulfhydrylase, EC 2.5.1.47
   O-Acetyl-L-serine + Thiosulfate → Acetate + S-Sulfo-L-cysteine  (cytosol)
   Genes: k141_23_39 or k141_85_85

16. S-sulfo-L-cysteine sulfite lyase
   2 Reduced glutathione + S-Sulfo-L-cysteine → L-Cysteine + Oxidized glutathione + H+ + Sulfite  (cytosol)

Genes: k141_34_49, k141_99_198, k141_46_28, k141_46_30, k141_46_29, k141_23_39, k141_93_20, k141_64_81, k141_85_185, k141_99_147, k141_99_44, k141_51_64, k141_52_132, k141_46_32, k141_100_261, k141_95_85, k141_98_79, k141_64_5, k141_95_145, k141_99_120, k141_59_93, k141_85_85, k141_23_19, k141_44_38